KBase model GCF_000011065.1: Valine, leucine and isoleucine biosynthesis
Organism: Bacteroides thetaiotaomicron VPI-5482
9 reactions and 7 genes.
The model file names no subsystems; reactions are grouped by the subsystem or pathway that their identifiers have in BiGG, VMH, KEGG or MetaCyc, so a group may be only a fragment of its pathway.

1. (S)-2-Aceto-2-hydroxybutanoate:NADP+ oxidoreductase (isomerizing) (rxn03436_c0), EC 1.1.1.86, 5.4.99.3
   2-Aceto-2-hydroxybutanoate ⇌ (R)-3-Hydroxy-3-methyl-2-oxopentanoate  (cytosol)
   Genes: BT_2074
   KEGG R05069

2. (R)-2,3-Dihydroxy-3-methylpentanoate:NADP+ oxidoreductase (isomerizing) (rxn03435_c0), EC 1.1.1.86
   NADP + 2,3-Dihydroxy-3-methylvalerate ⇌ NADPH + H+ + (R)-3-Hydroxy-3-methyl-2-oxopentanoate  (cytosol)
   Genes: BT_2074
   KEGG R05068

3. L-Valine:pyruvate aminotransferase (rxn00904_c0), EC 2.6.1.66
   Pyruvate + L-Valine ⇌ L-Alanine + 3-Methyl-2-oxobutanoate  (cytosol)
   Genes: BT_3720
   KEGG R01215

4. acetyl-CoA:3-methyl-2-oxobutanoate C-acetyltransferase (thioester-hydrolysing, carboxymethyl-forming) (rxn00902_c0), EC 2.3.3.13, 4.1.3.12
   H2O + Acetyl-CoA + 3-Methyl-2-oxobutanoate → CoA + H+ + 2-Isopropylmalate  (cytosol)
   Genes: BT_1861
   KEGG R01213

5. 2-Isopropylmalate hydro-lyase (rxn02789_c0), EC 4.2.1.33
   2-Isopropylmalate ⇌ H2O + 2-Isopropylmaleate  (cytosol)
   Genes: BT_1859 or BT_1860 or (BT_1859 and BT_1860)
   KEGG R03968

6. 3-Isopropylmalate hydro-lyase (rxn02811_c0), EC 4.2.1.33
   3-Isopropylmalate ⇌ H2O + 2-Isopropylmaleate  (cytosol)
   Genes: BT_1859 or BT_1860 or (BT_1859 and BT_1860)
   KEGG R04001

7. 3-Isopropylmalate:NAD+ oxidoreductase (rxn03062_c0), EC 1.1.1.85
   NAD + 3-Isopropylmalate ⇌ NADH + H+ + 2-isopropyl-3-oxosuccinate  (cytosol)
   Genes: BT_1857
   KEGG R04426

8. (R)-2,3-Dihydroxy-3-methylpentanoate hydro-lyase (rxn03437_c0), EC 4.2.1.9
   2,3-Dihydroxy-3-methylvalerate → H2O + 3MOP  (cytosol)
   Genes: BT_2078
   KEGG R05070

9. (R)-2,3-Dihydroxy-3-methylbutanoate:NADP+ oxidoreductase (isomerizing) (rxn03068_c0), EC 1.1.1.86
   NADP + 2,3-Dihydroxy-isovalerate ⇌ NADPH + H+ + 2-Oxo-3-hydroxyisovalerate  (cytosol)
   Genes: BT_2074
   KEGG R04440